1138383.25 (emmamglass/ProbioticsAndWomensHealth): Lysine biosynthesis
Organism: Mycobacterium paraintracellulare
11 reactions and 28 genes.
The model file names no subsystems; reactions are grouped by the subsystem or pathway that their identifiers have in BiGG, VMH, KEGG or MetaCyc, so a group may be only a fragment of its pathway.
Identifiers like mid:MIP_01997 are KEGG genes, often of other species, which seem to stand in for this genome's matching genes.

1. N-Succinyl-LL-2,6-diaminoheptanedioate amidohydrolase (rxn01973_c), EC 3.5.1.18
   N-Succinyl-L-2,6-diaminopimelate + H2O ⇌ Succinate + LL-2,6-Diaminopimelate  (cytosol)
   Genes: mid:MIP_01997 or hali:BV210_17055 or smn:SMA_1759

2. DAPE (rxn27789_c), EC 5.1.1.7
   LL-2,6-Diaminopimelate ⇌ meso-2,6-Diaminopimelate  (cytosol)
   Genes: mid:MIP_05187

3. DAP-decarboxylase (rxn27788_c), EC 4.1.1.20
   meso-2,6-Diaminopimelate + H+ → L-Lysine + CO2  (cytosol)
   Genes: odi:ODI_R2449 or mid:MIP_01714 or alo:CRK58265 or caer:CSV91_01285 or mit:OCO_15720

4. N6-(L-1,3-Dicarboxypropyl)-L-Lysine:Nad+ Oxidoreductase (L-Lysine-Forming) (rxn00510_c), EC 1.5.1.7
   Saccharopine + H2O + NAD ⇌ NADH + 2-Oxoglutarate + L-Lysine + H+  (cytosol)
   Genes: msm:MSMEG_4632

5. 2-Aminoadipic Aminotransferase (rxn17384_c), EC 2.6.1.39
   2-Oxoglutarate + L-2-Aminoadipate ⇌ 2-Oxoadipate + L-Glutamate  (cytosol)
   Genes: dfg:B0537_08985 or sus:Acid_0291 or kbs:EPA93_25850 or dgi:Desgi_0526 or ctm:Cabther_A1999 or sgb:WQO_12230

6. N-Succinyl-L-2,6-Diaminoheptanedioate:2-Oxoglutarate Amino-Transferase (rxn03087_c), EC 2.6.1.17
   2-Oxoglutarate + N-Succinyl-L-2,6-diaminopimelate ⇌ L-Glutamate + N-Succinyl-L-2-amino-6-oxopimelate  (cytosol)
   Genes: crd:CRES_0728 or mid:MIP_01432 or mir:OCQ_30180

7. Succinyl-Coa:2,3,4,5-Tetrahydropyridine-2,6-Dicarboxylate N-Succinyltransferase (rxn03031_c), EC 2.3.1.117
   tetrahydrodipicolinate + H2O + Succinyl-CoA ⇌ N-Succinyl-L-2-amino-6-oxopimelate + CoA  (cytosol)
   Genes: slau:SLA_1436 or mit:OCO_12540

8. Udp-N-Acetylmuramoyl-L-Alanyl-D-Glutamate:(L)-Meso-2,6-Diaminoheptanedioate Gamma-Ligase (Adp-Forming) (rxn02011_c), EC 6.3.2.13
   UDP-N-acetylmuramoyl-L-alanyl-D-glutamate + ATP + meso-2,6-Diaminopimelate → UDP-N-acetylmuramoyl-L-alanyl-D-gamma-glutamyl-meso-2-6-diaminopimelate + ADP + Phosphate + H+  (cytosol)
   Genes: mir:OCQ_21890

9. UDP-N-acetylmuramoyl-L-alanyl-D-glutamyl-meso-2,6-diaminopimeloyl-D-alanyl-D-alanine synthetase (rxn13914_c), EC 6.3.2.10, 6.3.2.15
   Ala-Ala + UDP-N-acetylmuramoyl-L-alanyl-D-gamma-glutamyl-meso-2-6-diaminopimelate + ATP ⇌ UDP-N-acetylmuramoyl-L-alanyl-D-glutamyl-6-carboxy-L-lysyl-D-alanyl- D-alanine + ADP + Phosphate + H+  (cytosol)
   Genes: halk:CUU95_12670 or hmo:HM1_1592 or mid:MIP_03221 or net:Neut_0908

10. (S)-2,3,4,5-tetrahydropyridine-2,6-dicarboxylate:NAD(P)+ oxidoreductase (rxn27816_c), EC 1.3.1.26
   NAD + tetrahydrodipicolinate ⇌ Dihydrodipicolinate + NADH + H+  (cytosol)
   Genes: mid:MIP_05256 or mmm:W7S_17450

11. (S)-2,3,4,5-tetrahydropyridine-2,6-dicarboxylate:NAD(P)+ oxidoreductase (rxn27815_c), EC 1.3.1.26
   NADP + tetrahydrodipicolinate ⇌ NADPH + H+ + Dihydrodipicolinate  (cytosol)
   Genes: mid:MIP_05256 or mmm:W7S_17450

Genes: halk:CUU95_12670, hmo:HM1_1592, mid:MIP_03221, net:Neut_0908, odi:ODI_R2449, mid:MIP_01714, alo:CRK58265, caer:CSV91_01285, mit:OCO_15720, mid:MIP_05187, dfg:B0537_08985, sus:Acid_0291, kbs:EPA93_25850, dgi:Desgi_0526, ctm:Cabther_A1999, sgb:WQO_12230, mid:MIP_01997, hali:BV210_17055, smn:SMA_1759, slau:SLA_1436, mit:OCO_12540, crd:CRES_0728, mid:MIP_01432, mir:OCQ_30180, msm:MSMEG_4632, mir:OCQ_21890, mid:MIP_05256, mmm:W7S_17450